Cardiolipin Biosynthesis CL(12:0/a-13:0/i-13:0/18:0) (SMP0266308)

Organism: Mus musculus
Category: Metabolite Pathway / Metabolic

Summary
Cardiolipin (CL) is an important component of the inner mitochondrial membrane where it constitutes about 20% of the total lipid composition. It is essential for the optimal function of numerous enzymes that are involved in mitochondrial energy metabolism (Wikipedia). Cardiolipin biosynthesis occurs mainly in the mitochondria, but there also exists an alternative synthesis route for CDP-diacylglycerol that takes place in the endoplasmic reticulum. This second route may supplement this pathway. All membrane-localized enzymes are coloured dark green in the image. First, dihydroxyacetone phosphate (or glycerone phosphate) from glycolysis is used by the cytosolic enzyme glycerol-3-phosphate dehydrogenase [NAD(+)] to synthesize sn-glycerol 3-phosphate. Second, the mitochondrial outer membrane enzyme glycerol-3-phosphate acyltransferase esterifies an acyl-group to the sn-1 position of sn-glycerol 3-phosphate to form 1-acyl-sn-glycerol 3-phosphate (lysophosphatidic acid or LPA). Third, the enzyme 1-acyl-sn-glycerol-3-phosphate acyltransferase converts LPA into phosphatidic acid (PA or 1,2-diacyl-sn-glycerol 3-phosphate) by esterifying an acyl-group to the sn-2 position of the glycerol backbone. PA is then transferred to the inner mitochondrial membrane to continue cardiolipin synthesis. Fourth, magnesium-dependent phosphatidate cytidylyltransferase catalyzes the conversion of PA into CDP-diacylglycerol. Fifth, CDP-diacylglycerol--glycerol-3-phosphate 3-phosphatidyltransferase synthesizes phosphatidylglycerophosphate (PGP). Sixth, phosphatidylglycerophosphatase and protein-tyrosine phosphatase dephosphorylates PGP to form phosphatidylglycerol (PG). Last, cardiolipin synthase catalyzes the synthesis of cardiolipin by transferring a phosphatidyl group from a second CDP-diacylglycerol to PG. It requires a divalent metal cation cofactor.

References
PMID 3027100, PMID 3755721, PMID 3015943, PMID 1721057, PMID 16682971, PMID 16141072